O-Antigen nucleotide sugar biosynthesis - Psychrobacter sp. PRwf-1
KEGG pathway prw00541
Organism: Psychrobacter sp. PRwf-1 (Prokaryotes > Bacteria > other Gammaproteobacteria > Psychrobacter)
Projected from a reference pathway through KEGG orthologs, so not all of it need apply to this organism.
Class: Metabolism > Glycan biosynthesis and metabolism

CMP-KDO biosynthesis, ribulose-5P => CMP-KDO (module M00063, complete in this genome)
Step 1: D-Ribulose 5-phosphate <=> D-Arabinose 5-phosphate. D-Arabinose 5-phosphate <=> D-Ribulose 5-phosphate (R01530, EC 5.3.1.13). Catalysed by arabinose-5-phosphate isomerase: PsycPRwf_0822.
Step 2: D-Arabinose 5-phosphate => 3-Deoxy-D-manno-octulosonate 8-phosphate. 3-Deoxy-D-manno-octulosonate 8-phosphate + Orthophosphate <=> Phosphoenolpyruvate + D-Arabinose 5-phosphate + H2O (R03254, EC 2.5.1.55). Catalysed by 2-dehydro-3-deoxyphosphooctonate aldolase (KDO 8-P synthase): PsycPRwf_1668.
Step 3: 3-Deoxy-D-manno-octulosonate 8-phosphate => 3-Deoxy-D-manno-octulosonate. 3-Deoxy-D-manno-octulosonate 8-phosphate + H2O <=> 3-Deoxy-D-manno-octulosonate + Orthophosphate (R03350, EC 3.1.3.45). Catalysed by 3-deoxy-D-manno-octulosonate 8-phosphate phosphatase (KDO 8-P phosphatase): PsycPRwf_0823.
Step 4: 3-Deoxy-D-manno-octulosonate => CMP-3-deoxy-D-manno-octulosonate. CTP + 3-Deoxy-D-manno-octulosonate <=> Diphosphate + CMP-3-deoxy-D-manno-octulosonate (R03351, EC 2.7.7.38). Catalysed by 3-deoxy-manno-octulosonate cytidylyltransferase (CMP-KDO synthetase): PsycPRwf_1393.

UDP-GalNAcA biosynthesis, UDP-GlcNAc => UDP-GalNAcA (module M01036, complete in this genome)
Step 1: UDP-N-acetyl-alpha-D-glucosamine => UDP-N-acetyl-2-amino-2-deoxy-D-glucuronate. UDP-N-acetyl-alpha-D-glucosamine + 2 NAD+ + H2O <=> UDP-N-acetyl-2-amino-2-deoxy-D-glucuronate + 2 NADH + 2 H+ (R00421, EC 1.1.1.136). Catalysed by UDP-N-acetyl-D-glucosamine/UDP-N-acetyl-D-galactosamine dehydrogenase: PsycPRwf_0249.
Step 2: UDP-N-acetyl-2-amino-2-deoxy-D-glucuronate <=> UDP-N-acetyl-D-galactosaminuronic acid (R08706, EC 5.1.3.45). Catalysed by UDP-N-acetylglucosamine/UDP-N-acetyl-alpha-D-glucosaminouronate 4-epimerase: PsycPRwf_0248.
Step 3: From the substrate of step 1: UDP-N-acetyl-alpha-D-glucosamine <=> UDP-N-acetyl-D-galactosamine (R00418, EC 5.1.3.7). Catalysed by UDP-N-acetylglucosamine/UDP-N-acetyl-alpha-D-glucosaminouronate 4-epimerase: PsycPRwf_0248.
Step 4: UDP-N-acetyl-D-galactosamine => UDP-N-acetyl-D-galactosaminuronic acid. UDP-N-acetyl-D-galactosamine + 2 NAD+ + H2O <=> UDP-N-acetyl-D-galactosaminuronic acid + 2 NADH + 2 H+ (R06894, EC 1.1.1.-). Catalysed by UDP-N-acetyl-D-glucosamine/UDP-N-acetyl-D-galactosamine dehydrogenase: PsycPRwf_0249.

UDP-ManNAc3NAcA biosynthesis, UDP-GlcNAc => UDP-ManNAc3NAcA (module M01035, partly present)
Step 1: UDP-N-acetyl-alpha-D-glucosamine => UDP-N-acetyl-2-amino-2-deoxy-D-glucuronate. Reaction R00421 (PsycPRwf_0249), as in step 1 of module M01036.
Step 2: UDP-N-acetyl-2-amino-2-deoxy-D-glucuronate => UDP-2-acetamido-2-deoxy-alpha-D-ribo-hex-3-uluronate. UDP-N-acetyl-2-amino-2-deoxy-D-glucuronate + NAD+ <=> UDP-2-acetamido-2-deoxy-alpha-D-ribo-hex-3-uluronate + NADH + H+ (R10140, EC 1.1.1.335). Catalysed by UDP-N-acetyl-2-amino-2-deoxyglucuronate dehydrogenase: PsycPRwf_0247.
Step 3: UDP-2-acetamido-2-deoxy-alpha-D-ribo-hex-3-uluronate => UDP-2-acetamido-3-amino-2,3-dideoxy-alpha-D-glucuronate. UDP-2-acetamido-2-deoxy-alpha-D-ribo-hex-3-uluronate + L-Glutamate <=> UDP-2-acetamido-3-amino-2,3-dideoxy-alpha-D-glucuronate + 2-Oxoglutarate (R10141, EC 2.6.1.98). Catalysed by UDP-2-acetamido-2-deoxy-ribo-hexuluronate aminotransferase: PsycPRwf_0245.
Step 4: UDP-2-acetamido-3-amino-2,3-dideoxy-alpha-D-glucuronate => UDP-2,3-diacetamido-2,3-dideoxy-alpha-D-glucuronate. Acetyl-CoA + UDP-2-acetamido-3-amino-2,3-dideoxy-alpha-D-glucuronate <=> CoA + UDP-2,3-diacetamido-2,3-dideoxy-alpha-D-glucuronate (R10100, EC 2.3.1.201). Catalysed by UDP-2-acetamido-3-amino-2,3-dideoxy-glucuronate N-acetyltransferase: PsycPRwf_0246.
Step 5: UDP-2,3-diacetamido-2,3-dideoxy-alpha-D-glucuronate => UDP-2,3-diacetamido-2,3-dideoxy-alpha-D-mannuronate. Reaction R09600. No gene is listed for this step.

Further reactions
UDP-glucose => UDP-glucuronate. UDP-glucose + H2O + 2 NAD+ <=> UDP-glucuronate + 2 NADH + 2 H+ (R00286, EC 1.1.1.22). Catalysed by UDPglucose 6-dehydrogenase: PsycPRwf_0273, PsycPRwf_0275.
D-Glucose 1-phosphate <=> UDP-glucose. UTP + D-Glucose 1-phosphate <=> Diphosphate + UDP-glucose (R00289, EC 2.7.7.9). Catalysed by UTP--glucose-1-phosphate uridylyltransferase: PsycPRwf_0271.
N-Acetyl-alpha-D-glucosamine 1-phosphate => UDP-N-acetyl-alpha-D-glucosamine. UTP + N-Acetyl-alpha-D-glucosamine 1-phosphate <=> Diphosphate + UDP-N-acetyl-alpha-D-glucosamine (R00416, EC 2.7.7.23). Catalysed by bifunctional UDP-N-acetylglucosamine pyrophosphorylase / glucosamine-1-phosphate N-acetyltransferase: PsycPRwf_2281.

Modules complete in this genome
CMP-KDO biosynthesis, ribulose-5P => CMP-KDO (M00063)
UDP-GalNAcA biosynthesis, UDP-GlcNAc => UDP-GalNAcA (M01036)
